# beta-Lactam resistance - Mycobacterium sp. MS1601
KEGG pathway myw01501
Organism: Mycobacterium sp. MS1601 (Prokaryotes > Bacteria > Actinomycetota > Mycobacterium)
Genes are placed on KEGG's reference pathway by orthology. The organism may not use every step.
Only part of this genome's gene assignments is listed here.
Class: Human Diseases > Drug resistance: antimicrobial

[Interactions and regulation (reference wiring, genes placed by orthology)]
- beta-Lactam antibiotics inhibits BVC93_23280 [ftsI].

[Genes]
- BVC93_15460: beta-N-acetylhexosaminidase [K01207; EC 3.2.1.52]
- BVC93_23280: cell division protein FtsI (penicillin-binding protein 3) [K03587; EC 3.4.16.4]
